# Regulation of lipolysis in adipocytes - Canis lupus dingo (dingo)
KEGG pathway clud04923
Organism: Canis lupus dingo (dingo) (Eukaryotes > Animals > Mammals > Carnivora)
The steps and any description are KEGG's general ones. This genome's genes are matched to them by orthology.
Class: Organismal Systems > Endocrine system

Lipolysis in adipocytes, the hydrolysis of triacylglycerol (TAG) to release fatty acids (FAs) and glycerol for use by other organs as energy substrates, is a unique function of white adipose tissue. Lipolysis is under tight hormonal control. During fasting, catecholamines, by binding to Gs-coupled-adrenergic receptors (-AR), activate adenylate cyclase (AC) to increase cAMP and activate protein kinase A (PKA). PKA phosphorylates target protein such as hormone-sensitive lipase (HSL) and perilipin 1 (PLIN). PLIN phosphorylation is a key event in the sequential activation of TAG hydrolysis involving adipose triglyceride lipase (ATGL), HSL, and monoglyceride lipase (MGL). During the fed state, insulin, through activation of phosphodiesterase-3B (PDE-3B), inhibits catecholamine-induced lipolysis via the degradation of cAMP.

[Interactions and regulation (reference wiring, genes placed by orthology)]
* Corticosterone indirectly induces expression of PNPLA2.
* PNPLA2 binds ABHD5.
* TSHB/CGA activates TSHR.
* TSHR activates GNAS/112674186 [GNAS].
* GNAS/112674186 [GNAS] activates ADCY1 group (ADCY1, ADCY2, ADCY3, ADCY4, ADCY5, ADCY6, ADCY7, ADCY8, ADCY9, 112670489 [ADCY1]).
* ADCY1 group activates 3',5'-Cyclic AMP.
* 3',5'-Cyclic AMP activates PRKACB/PRKACA.
* PRKACB/PRKACA activates PLIN1 and LIPE by phosphorylation.
* L-Adrenaline activates ADRB1/ADRB2/ADRB3.
* ADRB1/ADRB2/ADRB3 activates GNAS/112674186 [GNAS].
* L-Noradrenaline activates ADRB1/ADRB2/ADRB3.
* CIDEC binds PLIN1.
* NPPA activates NPR1.
* NPR1 activates 3',5'-Cyclic GMP.
* 3',5'-Cyclic GMP activates PRKG1/PRKG2.
* PRKG1/PRKG2 activates PLIN1 and LIPE by phosphorylation.
* INS activates INSR.
* INSR activates IRS1/IRS2/IRS4.
* INSR indirectly activates PLAAT3/112659472 [PLA2G16].
* INSR indirectly represses expression of PNPLA2.
* PLAAT3/112659472 [PLA2G16] activates Arachidonate.
* IRS1/IRS2/IRS4 activates PIK3CD group (PIK3CD, PIK3CB, PIK3CA, PIK3R3, PIK3R1, PIK3R2).
* PIK3CD group indirectly activates AKT2/AKT3/AKT1.
* AKT2/AKT3/AKT1 activates PDE3B.
* Adenosine activates ADORA1.
* ADORA1 activates GNAI3/GNAI1/GNAI2.
* GNAI3/GNAI1/GNAI2 inhibits ADCY1 group.
* Prostaglandin E2 activates PTGER3.
* PTGER3 activates GNAI3/GNAI1/GNAI2.
* NPY activates NPY1R.
* NPY1R activates GNAI3/GNAI1/GNAI2.

[Genes]
* PTGS1 (112677161): prostaglandin G/H synthase 1 isoform X1 [K00509; EC 1.14.99.1]
* PIK3CD (112646871): phosphatidylinositol 4,5-bisphosphate 3-kinase catalytic subunit delta isoform isoform X5 [K00922; EC 2.7.1.153]
* PIK3CB (112661215): phosphatidylinositol 4,5-bisphosphate 3-kinase catalytic subunit beta isoform [K00922; EC 2.7.1.153]
* PIK3CA (112662621): phosphatidylinositol 4,5-bisphosphate 3-kinase catalytic subunit alpha isoform [K00922; EC 2.7.1.153]
* MGLL (112660532): monoglyceride lipase isoform X1 [K01054; EC 3.1.1.23]
* PIK3R3 (112642563): phosphatidylinositol 3-kinase regulatory subunit gamma isoform X1 [K02649]
* PIK3R1 (112660199): phosphatidylinositol 3-kinase regulatory subunit alpha isoform X1 [K02649]
* PIK3R2 (112666735): phosphatidylinositol 3-kinase regulatory subunit beta [K02649]
* ADRB1 (112672364): adrenergic receptor beta-1 [K04141]
* ADRB2 (112651372): adrenergic receptor beta-2 [K04142]
* ADRB3 (112648249): adrenergic receptor beta-3 [K04143]
* NPY1R (112654590): neuropeptide Y receptor type 1 [K04204]
* TSHR (112657489): thyrotropin receptor [K04249]
* PTGER3 (112641066): prostaglandin E receptor 3 [K04260]
* ADORA1 (112667032): adenosine receptor A1 [K04265]
* PRKACB (112640987): cAMP-dependent protein kinase catalytic subunit beta isoform X1 [K04345; EC 2.7.11.11]
* PRKACA (112666620): cAMP-dependent protein kinase catalytic subunit alpha isoform X1 [K04345; EC 2.7.11.11]
* AKT2 (112645463): RAC-beta serine/threonine-protein kinase isoform X1 [K04456; EC 2.7.11.1]
* AKT3 (112648737): RAC-gamma serine/threonine-protein kinase isoform X1 [K04456; EC 2.7.11.1]
* AKT1 (112658031): RAC-alpha serine/threonine-protein kinase [K04456; EC 2.7.11.1]
* INS (112663225): insulin [K04526]
* INSR (112666443): insulin receptor isoform X1 [K04527; EC 2.7.10.1]
* GNAI3 (112640707): guanine nucleotide-binding protein G(i) subunit alpha-3 isoform X1 [K04630]
* GNAI1 (112661326): guanine nucleotide-binding protein G(i) subunit alpha-1 [K04630]
* GNAI2 (112665815): guanine nucleotide-binding protein G(i) subunit alpha-2 [K04630]
* GNAS (112674185): guanine nucleotide-binding protein G(s) subunit alpha isoforms XLas isoform X1 [K04632]
* 112674186: neuroendocrine secretory protein 55 [K04632]
* NPY (112670580): pro-neuropeptide Y [K05232]
* TSHB (112664158): thyrotropin subunit beta [K05251]
* IRS2 (112655863): insulin receptor substrate 2 isoform X2 [K07187]
* LIPE (112645376): LOW QUALITY PROTEIN: hormone-sensitive lipase [K07188; EC 3.1.1.79]
* PRKG1 (112656199): cGMP-dependent protein kinase 1 isoform X1 [K07376; EC 2.7.11.12]
* ADCY1 (112650921): adenylate cyclase type 1 isoform X1 [K08041; EC 4.6.1.1]
* 112670489: adenylate cyclase type 1 [K08041; EC 4.6.1.1]
* ADCY2 (112662652): adenylate cyclase type 2 [K08042; EC 4.6.1.1]
* ADCY3 (112664701): adenylate cyclase type 3 [K08043; EC 4.6.1.1]
* ADCY4 (112657036): adenylate cyclase type 4 isoform X5 [K08044; EC 4.6.1.1]
* ADCY5 (112677166): adenylate cyclase type 5 isoform X2 [K08045; EC 4.6.1.1]
* ADCY6 (112678267): adenylate cyclase type 6 isoform X2 [K08046; EC 4.6.1.1]
* ADCY7 (112660528): LOW QUALITY PROTEIN: adenylate cyclase type 7 [K08047; EC 4.6.1.1]
* ADCY8 (112662113): adenylate cyclase type 8 isoform X1 [K08048; EC 4.6.1.1]
* ADCY9 (112640443): adenylate cyclase type 9 isoform X1 [K08049; EC 4.6.1.1]
* CGA (112658584): glycoprotein hormones alpha chain [K08522]
* PLIN1 (112653571): perilipin-1 [K08768]
* AQP7 (112650005): aquaporin-7 [K08771]
* PTGS2 (112648518): prostaglandin G/H synthase 2 [K11987; EC 1.14.99.1]
* NPR1 (112647752): atrial natriuretic peptide receptor 1 isoform X4 [K12323; EC 4.6.1.2]
* NPPA (112678119): natriuretic peptide A [K12334]
* PDE3B (112667669): cGMP-inhibited 3',5'-cyclic phosphodiesterase B [K13296; EC 3.1.4.17]
* ABHD5 (112668824): LOW QUALITY PROTEIN: 1-acylglycerol-3-phosphate O-acyltransferase ABHD5 [K13699; EC 2.3.1.51]
* IRS1 (112669817): insulin receptor substrate 1 [K16172]
* PNPLA2 (112663249): patatin-like phospholipase domain-containing protein 2 [K16816; EC 3.1.1.3]
* PLAAT3 (112659356): phospholipase A and acyltransferase 3 isoform X1 [K16817; EC 3.1.1.32, 3.1.1.4]
* 112659472: phospholipase A and acyltransferase 3-like isoform X1 [K16817; EC 3.1.1.32, 3.1.1.4]
* IRS4 (112649305): insulin receptor substrate 4 [K17446]
* PRKG2 (112646510): cGMP-dependent protein kinase 2 isoform X1 [K19477; EC 2.7.11.12]
* CIDEC (112662075): cell death activator CIDE-C [K25878]
